One subsystem of Lactobacillus casei strain P1 (Tjmoutinho/Lactobacillus), a genome-scale metabolic model of Lacticaseibacillus casei: 17 reactions and 37 genes.
The model file names no subsystems; reactions are grouped by the subsystem or pathway that their identifiers have in BiGG, VMH, KEGG or MetaCyc, so a group may be only a fragment of its pathway.

1. D-Galactonate hydro-lyase, EC 4.2.1.6
   D-Galactonate → H2O + 2-Dehydro-3-deoxy-D-galactonate  (cytosol)
   Genes: 1582__SBML_DOTiSBML_DOT__peg_._977 or 1582__SBML_DOTiSBML_DOT__peg_._977

2. UDPglucose 4-epimerase, EC 5.1.3.2
   UDP-glucose ⇌ UDP-galactose  (cytosol)
   Genes: 1582__SBML_DOTiSBML_DOT__peg_._1175 or 1582__SBML_DOTiSBML_DOT__peg_._1343

3. UDP-D-galactopyranose furanomutase, EC 5.4.99.9
   UDP-galactose ⇌ UDP-D-galacto-1,4-furanose  (cytosol)
   Genes: 1582__SBML_DOTiSBML_DOT__peg_._1757

4. UTP:alpha-D-galactose-1-phosphate uridylyltransferase, EC 2.7.7.10
   UTP + D-Galactose 1-phosphate ⇌ PPi + UDP-galactose  (cytosol)
   Genes: 1582__SBML_DOTiSBML_DOT__peg_._1176

5. a-galactosidase (stachyose), EC 3.2.1.22
   H2O + Stachyose → Galactose + Melitose  (cytosol)
   Genes: 1582__SBML_DOTiSBML_DOT__peg_._1354 or 1582__SBML_DOTiSBML_DOT__peg_._1555 or 1582__SBML_DOTiSBML_DOT__peg_._1786 or 1582__SBML_DOTiSBML_DOT__peg_._2194 or 1582__SBML_DOTiSBML_DOT__peg_._2451 or 1582__SBML_DOTiSBML_DOT__peg_._2544 or 1582__SBML_DOTiSBML_DOT__peg_._3047 or 1582__SBML_DOTiSBML_DOT__peg_._33 or 1582__SBML_DOTiSBML_DOT__peg_._354 or 1582__SBML_DOTiSBML_DOT__peg_._564 or 1582__SBML_DOTiSBML_DOT__peg_._86

6. melibiose galactohydrolase, EC 3.2.1.22
   H2O + Melibiose ⇌ D-Glucose + Galactose  (cytosol)
   Genes: 1582__SBML_DOTiSBML_DOT__peg_._1354 or 1582__SBML_DOTiSBML_DOT__peg_._1555 or 1582__SBML_DOTiSBML_DOT__peg_._1786 or 1582__SBML_DOTiSBML_DOT__peg_._2194 or 1582__SBML_DOTiSBML_DOT__peg_._2451 or 1582__SBML_DOTiSBML_DOT__peg_._2544 or 1582__SBML_DOTiSBML_DOT__peg_._3047 or 1582__SBML_DOTiSBML_DOT__peg_._33 or 1582__SBML_DOTiSBML_DOT__peg_._354 or 1582__SBML_DOTiSBML_DOT__peg_._564 or 1582__SBML_DOTiSBML_DOT__peg_._86

7. ATP:D-galactose 1-phosphotransferase, EC 2.7.1.6
   ATP + Galactose ⇌ ADP + H+ + D-Galactose 1-phosphate  (cytosol)
   Genes: 1582__SBML_DOTiSBML_DOT__peg_._1174

8. Raffinose galactohydrolase, EC 3.2.1.22
   H2O + Melitose → Sucrose + Galactose  (cytosol)
   Genes: 1582__SBML_DOTiSBML_DOT__peg_._1354 or 1582__SBML_DOTiSBML_DOT__peg_._1555 or 1582__SBML_DOTiSBML_DOT__peg_._1786 or 1582__SBML_DOTiSBML_DOT__peg_._2194 or 1582__SBML_DOTiSBML_DOT__peg_._2451 or 1582__SBML_DOTiSBML_DOT__peg_._2544 or 1582__SBML_DOTiSBML_DOT__peg_._3047 or 1582__SBML_DOTiSBML_DOT__peg_._33 or 1582__SBML_DOTiSBML_DOT__peg_._354 or 1582__SBML_DOTiSBML_DOT__peg_._564 or 1582__SBML_DOTiSBML_DOT__peg_._86

9. sucrose glucohydrolase, EC 3.2.1.10, 3.2.1.20, 3.2.1.48
   H2O + Sucrose → D-Glucose + D-Fructose  (cytosol)
   Genes: (1582__SBML_DOTiSBML_DOT__peg_._1007 or 1582__SBML_DOTiSBML_DOT__peg_._2996) or 1582__SBML_DOTiSBML_DOT__peg_._989 or (1582__SBML_DOTiSBML_DOT__peg_._2145 or 1582__SBML_DOTiSBML_DOT__peg_._2877 or 1582__SBML_DOTiSBML_DOT__peg_._965)

10. Lactose 6-phosphate 6-phosphogalactohydrolase, EC 3.2.1.85
   H2O + Lactose-6-phosphate → beta-D-Glucose + 6-Phospho-D-galactose  (cytosol)
   Genes: 1582__SBML_DOTiSBML_DOT__peg_._1171 or 1582__SBML_DOTiSBML_DOT__peg_._2468

11. D-Galactose 6-phosphate ketol-isomerase, EC 5.3.1.26
   6-Phospho-D-galactose ⇌ D-Tagatose 6-phosphate  (cytosol)
   Genes: 1582__SBML_DOTiSBML_DOT__peg_._1192 or 1582__SBML_DOTiSBML_DOT__peg_._1191

12. UTP:D-Tagatose 6-phosphate 1-phosphotransferase, EC 2.7.1.11
   UTP + D-Tagatose 6-phosphate ⇌ UDP + H+ + D-Tagatose 1,6-biphosphate  (cytosol)
   Genes: 1582__SBML_DOTiSBML_DOT__peg_._152

13. CTP:D-Tagatose 6-phosphate 1-phosphotransferase, EC 2.7.1.11
   CTP + D-Tagatose 6-phosphate ⇌ H+ + CDP + D-Tagatose 1,6-biphosphate  (cytosol)
   Genes: 1582__SBML_DOTiSBML_DOT__peg_._152

14. ATP:D-tagatose-6-phosphate 1-phosphotransferase, EC 2.7.1.11, 2.7.1.144, 2.7.1.56
   ATP + D-Tagatose 6-phosphate ⇌ ADP + H+ + D-Tagatose 1,6-biphosphate  (cytosol)
   Genes: ((1582__SBML_DOTiSBML_DOT__peg_._1189 or 1582__SBML_DOTiSBML_DOT__peg_._1741 or 1582__SBML_DOTiSBML_DOT__peg_._2420) and 1582__SBML_DOTiSBML_DOT__peg_._297) or 1582__SBML_DOTiSBML_DOT__peg_._312 or 1582__SBML_DOTiSBML_DOT__peg_._152 or 1582__SBML_DOTiSBML_DOT__peg_._1174

15. ITP:D-Tagatose 6-phosphate 1-phosphotransferase, EC 2.7.1.11
   ITP + D-Tagatose 6-phosphate ⇌ H+ + IDP + D-Tagatose 1,6-biphosphate  (cytosol)
   Genes: 1582__SBML_DOTiSBML_DOT__peg_._152

16. D-tagatose 1,6-bisphosphate D-glyceraldehyde-3-phosphate-lyase (glycerone-phosphate-forming), EC 4.1.2.40
   D-Tagatose 1,6-biphosphate ⇌ Glycerone-phosphate + Glyceraldehyde3-phosphate  (cytosol)
   Genes: 1582__SBML_DOTiSBML_DOT__peg_._1190 or 1582__SBML_DOTiSBML_DOT__peg_._1972 or 1582__SBML_DOTiSBML_DOT__peg_._2835 or 1582__SBML_DOTiSBML_DOT__peg_._2840

17. rxn03838, EC 3.2.1.22
   H2O + Manninotriose → Galactose + Melibiose  (cytosol)
   Genes: 1582__SBML_DOTiSBML_DOT__peg_._1354 or 1582__SBML_DOTiSBML_DOT__peg_._1555 or 1582__SBML_DOTiSBML_DOT__peg_._1786 or 1582__SBML_DOTiSBML_DOT__peg_._2194 or 1582__SBML_DOTiSBML_DOT__peg_._2451 or 1582__SBML_DOTiSBML_DOT__peg_._2544 or 1582__SBML_DOTiSBML_DOT__peg_._3047 or 1582__SBML_DOTiSBML_DOT__peg_._33 or 1582__SBML_DOTiSBML_DOT__peg_._354 or 1582__SBML_DOTiSBML_DOT__peg_._564 or 1582__SBML_DOTiSBML_DOT__peg_._86

Genes: 1582__SBML_DOTiSBML_DOT__peg_._152, 1582__SBML_DOTiSBML_DOT__peg_._1189, 1582__SBML_DOTiSBML_DOT__peg_._1741, 1582__SBML_DOTiSBML_DOT__peg_._2420, 1582__SBML_DOTiSBML_DOT__peg_._297, 1582__SBML_DOTiSBML_DOT__peg_._312, 1582__SBML_DOTiSBML_DOT__peg_._1174, 1582__SBML_DOTiSBML_DOT__peg_._977, 1582__SBML_DOTiSBML_DOT__peg_._1175, 1582__SBML_DOTiSBML_DOT__peg_._1343, 1582__SBML_DOTiSBML_DOT__peg_._1190, 1582__SBML_DOTiSBML_DOT__peg_._1972, 1582__SBML_DOTiSBML_DOT__peg_._2835, 1582__SBML_DOTiSBML_DOT__peg_._2840, 1582__SBML_DOTiSBML_DOT__peg_._1007, 1582__SBML_DOTiSBML_DOT__peg_._2996, 1582__SBML_DOTiSBML_DOT__peg_._989, 1582__SBML_DOTiSBML_DOT__peg_._2145, 1582__SBML_DOTiSBML_DOT__peg_._2877, 1582__SBML_DOTiSBML_DOT__peg_._965, 1582__SBML_DOTiSBML_DOT__peg_._1757, 1582__SBML_DOTiSBML_DOT__peg_._1192, 1582__SBML_DOTiSBML_DOT__peg_._1191, 1582__SBML_DOTiSBML_DOT__peg_._1354, 1582__SBML_DOTiSBML_DOT__peg_._1555, 1582__SBML_DOTiSBML_DOT__peg_._1786, 1582__SBML_DOTiSBML_DOT__peg_._2194, 1582__SBML_DOTiSBML_DOT__peg_._2451, 1582__SBML_DOTiSBML_DOT__peg_._2544, 1582__SBML_DOTiSBML_DOT__peg_._3047, 1582__SBML_DOTiSBML_DOT__peg_._33, 1582__SBML_DOTiSBML_DOT__peg_._354, 1582__SBML_DOTiSBML_DOT__peg_._564, 1582__SBML_DOTiSBML_DOT__peg_._86, 1582__SBML_DOTiSBML_DOT__peg_._1176, 1582__SBML_DOTiSBML_DOT__peg_._1171, 1582__SBML_DOTiSBML_DOT__peg_._2468

Subsystem: Galactose metabolism